Transport in Lactiplantibacillus plantarum
Subsystem of Lactobacillus plantarum strain TMW 1.708 (Tjmoutinho/Lactobacillus), a genome-scale metabolic model of Lactiplantibacillus plantarum. It holds 107 reactions and 114 genes.
The model file names no subsystems; reactions are grouped by the subsystem or pathway that their identifiers have in BiGG, VMH, KEGG or MetaCyc, so a group may be only a fragment of its pathway.

1. hydrogenase (ubiquinone-8: 2 protons), EC 1.18.99.1
   2 H+ [cytosol] + H2 [cytosol] + Ubiquinone-8 [cytosol] → 2 H+ [extracellular] + Ubiquinol-8 [cytosol]
   Genes: 1590_._471_._peg_._990

2. L-methionine R-oxide transport via ABC system
   H2O [cytosol] + ATP [cytosol] + L-methionine R-oxide [extracellular] → ADP [cytosol] + Phosphate [cytosol] + H+ [cytosol] + L-methionine R-oxide [cytosol]
   Genes: (1590_._471_._peg_._1448 or 1590_._471_._peg_._2017) and (1590_._471_._peg_._1449 or 1590_._471_._peg_._2016)

3. Lead (Pb+2) ABC transporter
   H2O [cytosol] + ATP [cytosol] + Pb [cytosol] → ADP [cytosol] + Phosphate [cytosol] + H+ [cytosol] + Pb [extracellular]
   Genes: 1590_._471_._peg_._2556 or 1590_._471_._peg_._2789 or 1590_._471_._peg_._2818 or 1590_._471_._peg_._3064

4. glycine transport in/out via proton symport, EC 2.A.3.1.-
   Glycine [extracellular] + H+ [extracellular] ⇌ Glycine [cytosol] + H+ [cytosol]
   Genes: 1590_._471_._peg_._1505 or 1590_._471_._peg_._1920 or 1590_._471_._peg_._2797

5. oligopeptide-transporting ATPase, EC 3.6.3.23, 3.A.1.5.-
   H2O [cytosol] + ATP [cytosol] + L-alanylglycine [extracellular] → ADP [cytosol] + Phosphate [cytosol] + H+ [cytosol] + L-alanylglycine [cytosol]
   Genes: 1590_._471_._peg_._1068 or 1590_._471_._peg_._1066 or 1590_._471_._peg_._1067 or (1590_._471_._peg_._1064 or 1590_._471_._peg_._17 or 1590_._471_._peg_._173 or 1590_._471_._peg_._174 or 1590_._471_._peg_._3031 or 1590_._471_._peg_._435 or 1590_._471_._peg_._672 or 1590_._471_._peg_._78)

6. Dipeptide transport via ABC system (ala-thr), EC 3.A.1.5.-
   H2O [cytosol] + ATP [cytosol] + ala-L-Thr-L [extracellular] → ADP [cytosol] + Phosphate [cytosol] + H+ [cytosol] + ala-L-Thr-L [cytosol]
   Genes: 1590_._471_._peg_._1068 or 1590_._471_._peg_._1066 or 1590_._471_._peg_._1067 or (1590_._471_._peg_._1064 or 1590_._471_._peg_._17 or 1590_._471_._peg_._173 or 1590_._471_._peg_._174 or 1590_._471_._peg_._3031 or 1590_._471_._peg_._435 or 1590_._471_._peg_._672 or 1590_._471_._peg_._78)

7. Dipeptide transport via ABC system (ala-glu), EC 3.A.1.5.-
   H2O [cytosol] + ATP [cytosol] + ala-L-glu-L [extracellular] → ADP [cytosol] + Phosphate [cytosol] + H+ [cytosol] + ala-L-glu-L [cytosol]
   Genes: 1590_._471_._peg_._1068 or 1590_._471_._peg_._1066 or 1590_._471_._peg_._1067 or (1590_._471_._peg_._1064 or 1590_._471_._peg_._17 or 1590_._471_._peg_._173 or 1590_._471_._peg_._174 or 1590_._471_._peg_._3031 or 1590_._471_._peg_._435 or 1590_._471_._peg_._672 or 1590_._471_._peg_._78)

8. salicin transport via PEP:Pyr PTS
   Phosphoenolpyruvate [cytosol] + Salicin [extracellular] ⇌ Pyruvate [cytosol] + Salicin-6P [cytosol]
   Genes: (1590_._471_._peg_._1169 or 1590_._471_._peg_._2931 or 1590_._471_._peg_._2935 or 1590_._471_._peg_._763 or 1590_._471_._peg_._781) and (1590_._471_._peg_._2931 or 1590_._471_._peg_._2935 or 1590_._471_._peg_._763 or 1590_._471_._peg_._781) and (1590_._471_._peg_._2931 or 1590_._471_._peg_._2935 or 1590_._471_._peg_._763 or 1590_._471_._peg_._781) and 1590_._471_._peg_._1075

9. D-glucosamine transport via PEP:Pyr PTS
   Phosphoenolpyruvate [cytosol] + GLUM [extracellular] ⇌ Pyruvate [cytosol] + D-Glucosamine phosphate [cytosol]
   Genes: 1590_._471_._peg_._1075

10. D-fructose transport via PEP:Pyr PTS
   Phosphoenolpyruvate [cytosol] + D-Fructose [extracellular] ⇌ Pyruvate [cytosol] + D-fructose-1-phosphate [cytosol]
   Genes: 1590_._471_._peg_._1075 and 1590_._471_._peg_._1797 and 1590_._471_._peg_._1797 and 1590_._471_._peg_._1797

11. mannitol transport via PEP:Pyr PTS
   Phosphoenolpyruvate [cytosol] + D-Mannitol [extracellular] ⇌ Pyruvate [cytosol] + D-mannitol-1-phosphate [cytosol]
   Genes: 1590_._471_._peg_._1075 and 1590_._471_._peg_._200 and 1590_._471_._peg_._200 and 1590_._471_._peg_._202

12. maltose transport via PEP:Pyr PTS
   Phosphoenolpyruvate [cytosol] + Maltose [extracellular] ⇌ Pyruvate [cytosol] + maltose-6-phosphate [cytosol]
   Genes: 1590_._471_._peg_._1075

13. sucrose transport via PEP:Pyr PTS
   Phosphoenolpyruvate [cytosol] + Sucrose [extracellular] ⇌ Pyruvate [cytosol] + 6-Phosphosucrose [cytosol]
   Genes: (1590_._471_._peg_._160 or 1590_._471_._peg_._2705) and (1590_._471_._peg_._160 or 1590_._471_._peg_._2705) and 1590_._471_._peg_._1075

14. Galactitol transport via PEP:Pyr PTS
   Phosphoenolpyruvate [cytosol] + Dulcose [extracellular] ⇌ Pyruvate [cytosol] + Galactitol 1-phosphate [cytosol]
   Genes: 1590_._471_._peg_._1075 and 1590_._471_._peg_._2955 and 1590_._471_._peg_._2956

15. N-Acetyl-D-glucosamine transport via PEP:Pyr PTS
   Phosphoenolpyruvate [cytosol] + N-Acetyl-D-glucosamine [extracellular] ⇌ Pyruvate [cytosol] + N-Acetyl-D-glucosamine 6-phosphate [cytosol]
   Genes: (1590_._471_._peg_._2131 or 1590_._471_._peg_._2484) and (1590_._471_._peg_._2131 or 1590_._471_._peg_._2484) and 1590_._471_._peg_._1075

16. arbutin transport via PEP:Pyr PTS
   Phosphoenolpyruvate [cytosol] + Ursin [extracellular] ⇌ Pyruvate [cytosol] + Arbutin-6P [cytosol]
   Genes: (1590_._471_._peg_._1169 or 1590_._471_._peg_._2931 or 1590_._471_._peg_._2935 or 1590_._471_._peg_._763 or 1590_._471_._peg_._781) and (1590_._471_._peg_._2931 or 1590_._471_._peg_._2935 or 1590_._471_._peg_._763 or 1590_._471_._peg_._781) and (1590_._471_._peg_._2931 or 1590_._471_._peg_._2935 or 1590_._471_._peg_._763 or 1590_._471_._peg_._781) and 1590_._471_._peg_._1075

17. D-sorbitol transport via PEP:Pyr PTS
   Phosphoenolpyruvate [cytosol] + Sorbitol [extracellular] ⇌ Pyruvate [cytosol] + Sorbitol 6-phosphate [cytosol]
   Genes: 1590_._471_._peg_._1075 and 1590_._471_._peg_._3000 and 1590_._471_._peg_._3002

18. D-mannose transport via PEP:Pyr PTS
   Phosphoenolpyruvate [cytosol] + D-Mannose [extracellular] ⇌ Pyruvate [cytosol] + D-mannose-6-phosphate [cytosol]
   Genes: 1590_._471_._peg_._536 or ((1590_._471_._peg_._534 or 1590_._471_._peg_._545 or 1590_._471_._peg_._546) and (1590_._471_._peg_._534 or 1590_._471_._peg_._545 or 1590_._471_._peg_._546) and 1590_._471_._peg_._1075 and 1590_._471_._peg_._535)

19. D-glucose transport via PEP:Pyr PTS
   D-Glucose [extracellular] + Phosphoenolpyruvate [cytosol] ⇌ Pyruvate [cytosol] + D-glucose-6-phosphate [cytosol]
   Genes: 1590_._471_._peg_._1075

20. trehalose transport via PEP:Pyr PTS
   Phosphoenolpyruvate [cytosol] + TRHL [extracellular] ⇌ Pyruvate [cytosol] + Trehalose 6-phosphate [cytosol]
   Genes: (1590_._471_._peg_._223 or 1590_._471_._peg_._224 or 1590_._471_._peg_._2718) and (1590_._471_._peg_._223 or 1590_._471_._peg_._224 or 1590_._471_._peg_._2718) and 1590_._471_._peg_._1075

21. cellobiose transport via PEP:Pyr PTS
   Phosphoenolpyruvate [cytosol] + CELB [extracellular] ⇌ Pyruvate [cytosol] + cellobiose 6-phoshate [cytosol]
   Genes: ((1590_._471_._peg_._1013 or 1590_._471_._peg_._1170 or 1590_._471_._peg_._245 or 1590_._471_._peg_._2519 or 1590_._471_._peg_._2632 or 1590_._471_._peg_._2926 or 1590_._471_._peg_._361 or 1590_._471_._peg_._364) and (1590_._471_._peg_._1168 or 1590_._471_._peg_._2330)) or (1590_._471_._peg_._1169 or 1590_._471_._peg_._2331 or 1590_._471_._peg_._2518)

22. Cadmium-translocating P-type ATPase, EC 3.6.3.3, 3.6.3.46, 3.A.3.-.-
   H2O [cytosol] + ATP [cytosol] + Cd2+ [cytosol] → ADP [cytosol] + Phosphate [cytosol] + H+ [cytosol] + Cd2+ [extracellular]
   Genes: 1590_._471_._peg_._2556 or 1590_._471_._peg_._2789 or 1590_._471_._peg_._2818 or 1590_._471_._peg_._3064

23. ATP phosphohydrolase (glycerol-3-phosphate-importing), EC 3.6.3.20, 7.6.2.j
   H2O [cytosol] + ATP [cytosol] + Glycerol-3-phosphate [extracellular] → ADP [cytosol] + Phosphate [cytosol] + H+ [cytosol] + Glycerol-3-phosphate [cytosol]
   Genes: 1590_._471_._peg_._1117 or 1590_._471_._peg_._1116

24. H2Ot5
   H2O [cytosol] → H2O [extracellular]

25. Na+/glutamate symport
   L-Glutamate [extracellular] + Na+ [extracellular] ⇌ L-Glutamate [cytosol] + Na+ [cytosol]
   Genes: 1590_._471_._peg_._2365

26. L-arabinose transport via proton symport
   H+ [extracellular] + L-Arabinose [extracellular] ⇌ H+ [cytosol] + L-Arabinose [cytosol]
   Genes: 1590_._471_._peg_._2965

27. oligopeptide-transporting ATPase, EC 3.6.3.23, 3.A.1.5.-
   H2O [cytosol] + ATP [cytosol] + Cys-Gly [extracellular] → ADP [cytosol] + Phosphate [cytosol] + H+ [cytosol] + Cys-Gly [cytosol]
   Genes: 1590_._471_._peg_._1068 or 1590_._471_._peg_._1066 or 1590_._471_._peg_._1067 or (1590_._471_._peg_._1064 or 1590_._471_._peg_._17 or 1590_._471_._peg_._173 or 1590_._471_._peg_._174 or 1590_._471_._peg_._3031 or 1590_._471_._peg_._435 or 1590_._471_._peg_._672 or 1590_._471_._peg_._78)

28. D-gluconate transport via proton symport, reversible
   H+ [extracellular] + GLCN [extracellular] ⇌ H+ [cytosol] + GLCN [cytosol]
   Genes: 1590_._471_._peg_._1052 or 1590_._471_._peg_._850

29. Ammonia transport via diffusion
   NH3 [extracellular] ⇌ NH3 [cytosol]
   Genes: 1590_._471_._peg_._304

30. iron (II) transport via ABC system
   H2O [cytosol] + ATP [cytosol] + Fe2+ [extracellular] → ADP [cytosol] + Phosphate [cytosol] + H+ [cytosol] + Fe2+ [cytosol]
   Genes: 1590_._471_._peg_._1226

31. oligopeptide-transporting ATPase, EC 3.6.3.23, 3.A.1.5.-
   H2O [cytosol] + ATP [cytosol] + Gly-Met [extracellular] → ADP [cytosol] + Phosphate [cytosol] + H+ [cytosol] + Gly-Met [cytosol]
   Genes: 1590_._471_._peg_._1068 or 1590_._471_._peg_._1066 or 1590_._471_._peg_._1067 or (1590_._471_._peg_._1064 or 1590_._471_._peg_._17 or 1590_._471_._peg_._173 or 1590_._471_._peg_._174 or 1590_._471_._peg_._3031 or 1590_._471_._peg_._435 or 1590_._471_._peg_._672 or 1590_._471_._peg_._78)

32. phosphate-transporting ATPase, EC 3.6.3.27, 3.A.1.7.-, 7.3.2.1
   H2O [cytosol] + ATP [cytosol] + Phosphate [extracellular] ⇌ ADP [cytosol] + 2 Phosphate [cytosol] + H+ [cytosol]
   Genes: (1590_._471_._peg_._624 or 1590_._471_._peg_._636) and (1590_._471_._peg_._639 or 1590_._471_._peg_._640) and 1590_._471_._peg_._637 and 1590_._471_._peg_._638

33. nonpolar-amino-acid-transporting ATPase, EC 3.6.3.22
   H2O [cytosol] + ATP [cytosol] + L-Methionine [extracellular] → ADP [cytosol] + Phosphate [cytosol] + L-Methionine [cytosol] + H+ [cytosol]
   Genes: (1590_._471_._peg_._1448 or 1590_._471_._peg_._2017) and (1590_._471_._peg_._1449 or 1590_._471_._peg_._2016)

34. cytochrome oxidase bo3 (ubiquinol-8: 2.5 protons)
   0.5 O2 [cytosol] + 2.5 H+ [cytosol] + Ubiquinol-8 [cytosol] → H2O [cytosol] + 2.5 H+ [extracellular] + Ubiquinone-8 [cytosol]
   Genes: 1590_._471_._peg_._990 and 1590_._471_._peg_._991

35. Choline ABC transport
   H2O [cytosol] + ATP [cytosol] + Choline sulfate [extracellular] → ADP [cytosol] + Phosphate [cytosol] + H+ [cytosol] + Choline sulfate [cytosol]
   Genes: 1590_._471_._peg_._1326

36. zinc transport via ABC system, EC 3.A.1.15.-, 7.2.2.s
   H2O [cytosol] + ATP [cytosol] + Zn2+ [extracellular] → ADP [cytosol] + Phosphate [cytosol] + Zn2+ [cytosol] + H+ [cytosol]
   Genes: 1590_._471_._peg_._389

37. choline transport via ABC system
   H2O [cytosol] + ATP [cytosol] + Choline [extracellular] → ADP [cytosol] + Phosphate [cytosol] + H+ [cytosol] + Choline [cytosol]
   Genes: 1590_._471_._peg_._1326

38. oligopeptide-transporting ATPase, EC 3.6.3.23, 3.A.1.5.-
   H2O [cytosol] + ATP [cytosol] + ala-L-asp-L [extracellular] → ADP [cytosol] + Phosphate [cytosol] + H+ [cytosol] + ala-L-asp-L [cytosol]
   Genes: 1590_._471_._peg_._1068 or 1590_._471_._peg_._1066 or 1590_._471_._peg_._1067 or (1590_._471_._peg_._1064 or 1590_._471_._peg_._17 or 1590_._471_._peg_._173 or 1590_._471_._peg_._174 or 1590_._471_._peg_._3031 or 1590_._471_._peg_._435 or 1590_._471_._peg_._672 or 1590_._471_._peg_._78)

39. Gly-Phe ABC transporters, EC 3.A.1.5.-
   H2O [cytosol] + ATP [cytosol] + Gly-Phe [extracellular] → ADP [cytosol] + Phosphate [cytosol] + H+ [cytosol] + Gly-Phe [cytosol]
   Genes: 1590_._471_._peg_._1068 or 1590_._471_._peg_._1066 or 1590_._471_._peg_._1067 or (1590_._471_._peg_._1064 or 1590_._471_._peg_._17 or 1590_._471_._peg_._173 or 1590_._471_._peg_._174 or 1590_._471_._peg_._3031 or 1590_._471_._peg_._435 or 1590_._471_._peg_._672 or 1590_._471_._peg_._78)

40. D-serine transport via proton symport, EC 2.A.3.1.-
   H+ [extracellular] + D-Serine [extracellular] ⇌ H+ [cytosol] + D-Serine [cytosol]
   Genes: 1590_._471_._peg_._1505 or 1590_._471_._peg_._1920 or 1590_._471_._peg_._2797

41. SERt2, EC 2.A.42.-.-
   L-Serine [extracellular] + H+ [extracellular] ⇌ L-Serine [cytosol] + H+ [cytosol]
   Genes: (1590_._471_._peg_._1505 or 1590_._471_._peg_._1920 or 1590_._471_._peg_._2797) or 1590_._471_._peg_._408

42. D-xylose transport in via proton symport
   H+ [extracellular] + Xylose [extracellular] ⇌ H+ [cytosol] + Xylose [cytosol]
   Genes: 1590_._471_._peg_._2965 or (1590_._471_._peg_._286 or 1590_._471_._peg_._857)

43. ferrichrome transport via ABC system
   H2O [cytosol] + ATP [cytosol] + Ferrichrome [extracellular] → ADP [cytosol] + Phosphate [cytosol] + H+ [cytosol] + Ferrichrome [cytosol]
   Genes: 1590_._471_._peg_._2602

44. D-methionine transport via ABC system, EC 7.4.2.j
   H2O [cytosol] + ATP [cytosol] + D-Methionine [extracellular] → ADP [cytosol] + Phosphate [cytosol] + H+ [cytosol] + D-Methionine [cytosol]
   Genes: (1590_._471_._peg_._1448 or 1590_._471_._peg_._2017) and (1590_._471_._peg_._1449 or 1590_._471_._peg_._2016)

45. Butyro-betaine ABC transport
   H2O [cytosol] + ATP [cytosol] + Butyro-betaine [extracellular] → ADP [cytosol] + Phosphate [cytosol] + H+ [cytosol] + Butyro-betaine [cytosol]
   Genes: 1590_._471_._peg_._321 and 1590_._471_._peg_._321 and 1590_._471_._peg_._322

46. Gly-Cys ABC transporters, EC 3.A.1.5.-
   H2O [cytosol] + ATP [cytosol] + Gly-Cys [extracellular] → ADP [cytosol] + Phosphate [cytosol] + H+ [cytosol] + Gly-Cys [cytosol]
   Genes: 1590_._471_._peg_._1068 or 1590_._471_._peg_._1066 or 1590_._471_._peg_._1067 or (1590_._471_._peg_._1064 or 1590_._471_._peg_._17 or 1590_._471_._peg_._173 or 1590_._471_._peg_._174 or 1590_._471_._peg_._3031 or 1590_._471_._peg_._435 or 1590_._471_._peg_._672 or 1590_._471_._peg_._78)

47. Xanthine ion-coupled transport, EC 2.A.40.-.-
   H+ [extracellular] + XAN [extracellular] ⇌ H+ [cytosol] + XAN [cytosol]
   Genes: 1590_._471_._peg_._2267

48. oligopeptide-transporting ATPase, EC 3.6.3.23, 3.A.1.5.-
   H2O [cytosol] + ATP [cytosol] + Gly-Gln [extracellular] → ADP [cytosol] + Phosphate [cytosol] + H+ [cytosol] + Gly-Gln [cytosol]
   Genes: 1590_._471_._peg_._1068 or 1590_._471_._peg_._1066 or 1590_._471_._peg_._1067 or (1590_._471_._peg_._1064 or 1590_._471_._peg_._17 or 1590_._471_._peg_._173 or 1590_._471_._peg_._174 or 1590_._471_._peg_._3031 or 1590_._471_._peg_._435 or 1590_._471_._peg_._672 or 1590_._471_._peg_._78)

49. allantoin transport in via proton symport
   H+ [extracellular] + Allantoin [extracellular] ⇌ H+ [cytosol] + Allantoin [cytosol]
   Genes: 1590_._471_._peg_._2826

50. riboflavin transport in via proton symport
   H+ [extracellular] + Riboflavin [extracellular] ⇌ H+ [cytosol] + Riboflavin [cytosol]
   Genes: 1590_._471_._peg_._1571

51. D-alanine transport via proton symport, EC 2.A.3.1.-
   H+ [extracellular] + D-Alanine [extracellular] ⇌ H+ [cytosol] + D-Alanine [cytosol]
   Genes: (1590_._471_._peg_._1505 or 1590_._471_._peg_._1920 or 1590_._471_._peg_._2797) or (1590_._471_._peg_._1505 or 1590_._471_._peg_._1920 or 1590_._471_._peg_._2797)

52. D-galactose transport in via proton symport
   H+ [extracellular] + Galactose [extracellular] ⇌ H+ [cytosol] + Galactose [cytosol]
   Genes: 1590_._471_._peg_._2965

53. cytosine transport in via proton symport
   H+ [extracellular] + Cytosine [extracellular] ⇌ H+ [cytosol] + Cytosine [cytosol]
   Genes: 1590_._471_._peg_._2826

54. Na+/malate symporter
   L-Malate [extracellular] + Na+ [extracellular] ⇌ L-Malate [cytosol] + Na+ [cytosol]
   Genes: 1590_._471_._peg_._49 or 1590_._471_._peg_._964

55. a-ketoglutarate/malate translocator, extracellular
   2-Oxoglutarate [cytosol] + L-Malate [extracellular] ⇌ 2-Oxoglutarate [extracellular] + L-Malate [cytosol]
   Genes: 1590_._471_._peg_._953

56. Transport of a-ketoglutarate, extracellular, EC 2.A.1.6.-
   2-Oxoglutarate [extracellular] + H+ [extracellular] ⇌ 2-Oxoglutarate [cytosol] + H+ [cytosol]
   Genes: 1590_._471_._peg_._49 or 1590_._471_._peg_._964

57. Maltose permease MAL31, EC 2.A.56.-.-
   H+ [extracellular] + L-Malate [extracellular] ⇌ H+ [cytosol] + L-Malate [cytosol]
   Genes: 1590_._471_._peg_._49 or 1590_._471_._peg_._964

58. Thiamine transporter
   H+ [extracellular] + Thiamin [extracellular] ⇌ H+ [cytosol] + Thiamin [cytosol]
   Genes: 1590_._471_._peg_._2826

59. L-lactate reversible transport via proton symport
   H+ [extracellular] + L-Lactate [extracellular] ⇌ H+ [cytosol] + L-Lactate [cytosol]
   Genes: 1590_._471_._peg_._1508

60. L-lysine reversible transport via proton symport
   L-Lysine [extracellular] + H+ [extracellular] ⇌ L-Lysine [cytosol] + H+ [cytosol]
   Genes: 1590_._471_._peg_._884

61. Glycine betaine transport via ABC system, EC 3.A.1.12.-
   H2O [cytosol] + ATP [cytosol] + BET [extracellular] → ADP [cytosol] + Phosphate [cytosol] + H+ [cytosol] + BET [cytosol]
   Genes: (1590_._471_._peg_._321 and 1590_._471_._peg_._321 and 1590_._471_._peg_._322) or 1590_._471_._peg_._322

62. Gly-Try ABC transporters, EC 3.A.1.5.-
   H2O [cytosol] + ATP [cytosol] + Gly-Tyr [extracellular] → ADP [cytosol] + Phosphate [cytosol] + H+ [cytosol] + Gly-Tyr [cytosol]
   Genes: 1590_._471_._peg_._1068 or 1590_._471_._peg_._1066 or 1590_._471_._peg_._1067 or (1590_._471_._peg_._1064 or 1590_._471_._peg_._17 or 1590_._471_._peg_._173 or 1590_._471_._peg_._174 or 1590_._471_._peg_._3031 or 1590_._471_._peg_._435 or 1590_._471_._peg_._672 or 1590_._471_._peg_._78)

63. ATP phosphohydrolase (ferric-ion-transporting), EC 3.6.3.30, 7.2.2.e
   H2O [cytosol] + ATP [cytosol] + fe3 [extracellular] → ADP [cytosol] + Phosphate [cytosol] + H+ [cytosol] + fe3 [cytosol]

64. Proton sodium antiport
   H+ [cytosol] + Na+ [extracellular] ⇌ H+ [extracellular] + Na+ [cytosol]
   Genes: (1590_._471_._peg_._2372 or 1590_._471_._peg_._3136 or 1590_._471_._peg_._343) or (1590_._471_._peg_._2193 or 1590_._471_._peg_._2241 or 1590_._471_._peg_._700 or 1590_._471_._peg_._778) or (1590_._471_._peg_._2193 or 1590_._471_._peg_._2241 or 1590_._471_._peg_._700 or 1590_._471_._peg_._778)

65. manganese transport in via proton symport, EC 2.A.55.-.-
   Mn2+ [extracellular] + H+ [extracellular] → Mn2+ [cytosol] + H+ [cytosol]
   Genes: 1590_._471_._peg_._1091 or 1590_._471_._peg_._235 or 1590_._471_._peg_._2505

66. cobalt transport in/out via permease (no H+)
   Co2+ [cytosol] ⇌ Co2+ [extracellular]
   Genes: 1590_._471_._peg_._1889

67. arsenobetaine transport in via ABC system
   H2O [cytosol] + ATP [cytosol] + ARSENOBETAINE [extracellular] → ADP [cytosol] + Phosphate [cytosol] + H+ [cytosol] + ARSENOBETAINE [cytosol]
   Genes: 1590_._471_._peg_._321 and 1590_._471_._peg_._321 and 1590_._471_._peg_._322

68. L-methionine S-oxide transport via ABC system
   H2O [cytosol] + ATP [cytosol] + L-Methionine S-oxide [extracellular] → ADP [cytosol] + Phosphate [cytosol] + H+ [cytosol] + L-Methionine S-oxide [cytosol]
   Genes: (1590_._471_._peg_._1448 or 1590_._471_._peg_._2017) and (1590_._471_._peg_._1449 or 1590_._471_._peg_._2016)

69. Mercury (Hg+2) ABC transporter
   H2O [cytosol] + ATP [cytosol] + Hg2+ [cytosol] → ADP [cytosol] + Phosphate [cytosol] + H+ [cytosol] + Hg2+ [extracellular]
   Genes: 1590_._471_._peg_._2556 or 1590_._471_._peg_._2789 or 1590_._471_._peg_._2818 or 1590_._471_._peg_._3064

70. oligopeptide-transporting ATPase, EC 3.6.3.23, 3.A.1.5.-
   H2O [cytosol] + ATP [cytosol] + Ala-Leu [extracellular] → ADP [cytosol] + Phosphate [cytosol] + H+ [cytosol] + Ala-Leu [cytosol]
   Genes: 1590_._471_._peg_._1068 or 1590_._471_._peg_._1066 or 1590_._471_._peg_._1067 or (1590_._471_._peg_._1064 or 1590_._471_._peg_._17 or 1590_._471_._peg_._173 or 1590_._471_._peg_._174 or 1590_._471_._peg_._3031 or 1590_._471_._peg_._435 or 1590_._471_._peg_._672 or 1590_._471_._peg_._78)

71. oligopeptide-transporting ATPase, EC 3.6.3.23
   H2O [cytosol] + ATP [cytosol] + gly-asp-L [extracellular] → ADP [cytosol] + Phosphate [cytosol] + H+ [cytosol] + gly-asp-L [cytosol]
   Genes: 1590_._471_._peg_._1068 or 1590_._471_._peg_._1066 or 1590_._471_._peg_._1067 or (1590_._471_._peg_._1064 or 1590_._471_._peg_._17 or 1590_._471_._peg_._173 or 1590_._471_._peg_._174 or 1590_._471_._peg_._3031 or 1590_._471_._peg_._435 or 1590_._471_._peg_._672 or 1590_._471_._peg_._78)

72. cytochrome oxidase bd (menaquinol-8: 2 protons)
   0.5 O2 [cytosol] + 2 H+ [cytosol] + Menaquinol 8 [cytosol] → H2O [cytosol] + 2 H+ [extracellular] + Menaquinone 8 [cytosol]
   Genes: 1590_._471_._peg_._990 or 1590_._471_._peg_._991

73. monosaccharide-transporting ATPase, EC 3.6.3.17
   H2O [cytosol] + ATP [cytosol] + D-Ribose [extracellular] → ADP [cytosol] + Phosphate [cytosol] + H+ [cytosol] + D-Ribose [cytosol]
   Genes: 1590_._471_._peg_._3006

74. Hypoxanthine ion-coupled transport
   H+ [extracellular] + HYXN [extracellular] ⇌ H+ [cytosol] + HYXN [cytosol]
   Genes: 1590_._471_._peg_._2269 or 1590_._471_._peg_._731

75. Crotono-betaine ABC transport
   H2O [cytosol] + ATP [cytosol] + crotonobetaine [extracellular] → ADP [cytosol] + Phosphate [cytosol] + H+ [cytosol] + crotonobetaine [cytosol]
   Genes: 1590_._471_._peg_._321 and 1590_._471_._peg_._321 and 1590_._471_._peg_._322

76. Dipeptide transport via ABC system (gly-pro-L), EC 3.A.1.5.-
   H2O [cytosol] + ATP [cytosol] + gly-pro-L [extracellular] → ADP [cytosol] + Phosphate [cytosol] + H+ [cytosol] + gly-pro-L [cytosol]
   Genes: 1590_._471_._peg_._1068 or 1590_._471_._peg_._1066 or 1590_._471_._peg_._1067 or (1590_._471_._peg_._1064 or 1590_._471_._peg_._17 or 1590_._471_._peg_._173 or 1590_._471_._peg_._174 or 1590_._471_._peg_._3031 or 1590_._471_._peg_._435 or 1590_._471_._peg_._672 or 1590_._471_._peg_._78)

77. Gly-Leu ABC transporters, EC 3.A.1.5.-
   H2O [cytosol] + ATP [cytosol] + Gly-Leu [extracellular] → ADP [cytosol] + Phosphate [cytosol] + H+ [cytosol] + Gly-Leu [cytosol]
   Genes: 1590_._471_._peg_._1068 or 1590_._471_._peg_._1066 or 1590_._471_._peg_._1067 or (1590_._471_._peg_._1064 or 1590_._471_._peg_._17 or 1590_._471_._peg_._173 or 1590_._471_._peg_._174 or 1590_._471_._peg_._3031 or 1590_._471_._peg_._435 or 1590_._471_._peg_._672 or 1590_._471_._peg_._78)

78. Biotin ABC transporter
   H2O [cytosol] + ATP [cytosol] + BIOT [extracellular] → ADP [cytosol] + Phosphate [cytosol] + H+ [cytosol] + BIOT [cytosol]
   Genes: 1590_._471_._peg_._291

79. ABC-type manganese permease complex, EC 3.6.3.35, 3.A.1.15.-, 7.2.2.c
   H2O [cytosol] + ATP [cytosol] + Mn2+ [extracellular] → ADP [cytosol] + Phosphate [cytosol] + Mn2+ [cytosol] + H+ [cytosol]
   Genes: 1590_._471_._peg_._959 and 1590_._471_._peg_._960 and 1590_._471_._peg_._961

80. O2 transport via diffusion
   O2 [extracellular] ⇌ O2 [cytosol]

81. Dipeptide transport via ABC system (gly-glu)
   H2O [cytosol] + ATP [cytosol] + gly-glu-L [extracellular] → ADP [cytosol] + Phosphate [cytosol] + H+ [cytosol] + gly-glu-L [cytosol]
   Genes: 1590_._471_._peg_._1068 or 1590_._471_._peg_._1066 or 1590_._471_._peg_._1067 or (1590_._471_._peg_._1064 or 1590_._471_._peg_._17 or 1590_._471_._peg_._173 or 1590_._471_._peg_._174 or 1590_._471_._peg_._3031 or 1590_._471_._peg_._435 or 1590_._471_._peg_._672 or 1590_._471_._peg_._78)

82. oligopeptide-transporting ATPase, EC 3.6.3.23, 3.A.1.5.-
   H2O [cytosol] + ATP [cytosol] + Ala-Gln [extracellular] → ADP [cytosol] + Phosphate [cytosol] + H+ [cytosol] + Ala-Gln [cytosol]
   Genes: 1590_._471_._peg_._1068 or 1590_._471_._peg_._1066 or 1590_._471_._peg_._1067 or (1590_._471_._peg_._1064 or 1590_._471_._peg_._17 or 1590_._471_._peg_._173 or 1590_._471_._peg_._174 or 1590_._471_._peg_._3031 or 1590_._471_._peg_._435 or 1590_._471_._peg_._672 or 1590_._471_._peg_._78)

83. Uracil permease, EC 2.A.40.-.-
   H+ [extracellular] + Uracil [extracellular] ⇌ H+ [cytosol] + Uracil [cytosol]
   Genes: 1590_._471_._peg_._2826 or 1590_._471_._peg_._2034

84. ATP phosphohydrolase (polar-amino-acid-importing), EC 3.6.3.21, 7.4.2.1
   H2O [cytosol] + ATP [cytosol] + L-Glutamine [extracellular] → ADP [cytosol] + Phosphate [cytosol] + L-Glutamine [cytosol] + H+ [cytosol]
   Genes: 1590_._471_._peg_._757

85. Dipeptide transport via ABC system (met-ala), EC 3.A.1.5.-
   H2O [cytosol] + ATP [cytosol] + met-L-ala-L [extracellular] → ADP [cytosol] + Phosphate [cytosol] + H+ [cytosol] + met-L-ala-L [cytosol]
   Genes: 1590_._471_._peg_._1068 or 1590_._471_._peg_._1066 or 1590_._471_._peg_._1067 or (1590_._471_._peg_._1064 or 1590_._471_._peg_._17 or 1590_._471_._peg_._173 or 1590_._471_._peg_._174 or 1590_._471_._peg_._3031 or 1590_._471_._peg_._435 or 1590_._471_._peg_._672 or 1590_._471_._peg_._78)

86. Dipeptide transport via ABC system (gly-asn), EC 3.A.1.5.-
   H2O [cytosol] + ATP [cytosol] + gly-asn-L [extracellular] → ADP [cytosol] + Phosphate [cytosol] + H+ [cytosol] + gly-asn-L [cytosol]
   Genes: 1590_._471_._peg_._1068 or 1590_._471_._peg_._1066 or 1590_._471_._peg_._1067 or (1590_._471_._peg_._1064 or 1590_._471_._peg_._17 or 1590_._471_._peg_._173 or 1590_._471_._peg_._174 or 1590_._471_._peg_._3031 or 1590_._471_._peg_._435 or 1590_._471_._peg_._672 or 1590_._471_._peg_._78)

87. Potassium uptake, EC 1.A.1.-.-
   K+ [extracellular] ⇌ K+ [cytosol]
   Genes: 1590_._471_._peg_._1943

88. oligopeptide-transporting ATPase, EC 3.6.3.23, 3.A.1.5.-
   H2O [cytosol] + ATP [cytosol] + Ala-His [extracellular] → ADP [cytosol] + Phosphate [cytosol] + H+ [cytosol] + Ala-His [cytosol]
   Genes: 1590_._471_._peg_._1068 or 1590_._471_._peg_._1066 or 1590_._471_._peg_._1067 or (1590_._471_._peg_._1064 or 1590_._471_._peg_._17 or 1590_._471_._peg_._173 or 1590_._471_._peg_._174 or 1590_._471_._peg_._3031 or 1590_._471_._peg_._435 or 1590_._471_._peg_._672 or 1590_._471_._peg_._78)

89. thiamine transport via ABC system, EC 7.6.2.p
   H2O [cytosol] + ATP [cytosol] + Thiamin [extracellular] → ADP [cytosol] + Phosphate [cytosol] + H+ [cytosol] + Thiamin [cytosol]
   Genes: 1590_._471_._peg_._189 and 1590_._471_._peg_._190

90. CO2 transporter via diffusion
   CO2 [extracellular] ⇌ CO2 [cytosol]

91. Heme transport via ABC system
   H2O [cytosol] + ATP [cytosol] + Heme [extracellular] → ADP [cytosol] + Phosphate [cytosol] + Heme [cytosol] + H+ [cytosol]

92. Branched chain amino acid:H+ symporter (Isoleucine)
   H+ [extracellular] + L-Isoleucine [extracellular] → H+ [cytosol] + L-Isoleucine [cytosol]

93. calcium transport in/out via proton antiporter, EC 2.A.19.-.-
   Ca2+ [extracellular] + H+ [cytosol] → Ca2+ [cytosol] + H+ [extracellular]

94. L-valine transport in via proton symport
   H+ [extracellular] + L-Valine [extracellular] → H+ [cytosol] + L-Valine [cytosol]

95. sulfate transport in via proton symport, EC 2.A.53.-.-
   Sulfate [extracellular] + H+ [extracellular] → Sulfate [cytosol] + H+ [cytosol]

96. ATP-dependent permease AUS1
   Lanosterol [extracellular] → Lanosterol [cytosol]

97. chlorideion transport out via diffusion
   Cl- [extracellular] → Cl- [cytosol]

98. Pantothenate sodium symporter
   PAN [extracellular] + Na+ [extracellular] → PAN [cytosol] + Na+ [cytosol]

99. NMN permease
   Nicotinamide ribonucleotide [extracellular] → Nicotinamide ribonucleotide [cytosol]

100. spermidine transport via ABC system, EC 3.6.3.31
   H2O [cytosol] + ATP [cytosol] + Spermidine [extracellular] → ADP [cytosol] + Phosphate [cytosol] + H+ [cytosol] + Spermidine [cytosol]

101. folate transport via proton simport
   H+ [extracellular] + Folate [extracellular] → H+ [cytosol] + Folate [cytosol]

102. Octadecanoate transport via proton symport
   H+ [extracellular] + ocdca [extracellular] → H+ [cytosol] + ocdca [cytosol]

103. Menaquinone transport
   Menaquinone 7 [extracellular] → Menaquinone 7 [cytosol]

104. Copper transport via ABC system
   H2O [cytosol] + ATP [cytosol] + Cu2+ [extracellular] → ADP [cytosol] + Phosphate [cytosol] + Cu2+ [cytosol] + H+ [cytosol]
   Genes: 1590_._471_._peg_._2556 or 1590_._471_._peg_._2789 or 1590_._471_._peg_._2818 or 1590_._471_._peg_._3064

105. Copper-transporting ATPase, EC 3.6.3.-, 3.6.3.4, 3.A.3.-.-
   H2O [cytosol] + ATP [cytosol] + Cu2+ [cytosol] → ADP [cytosol] + Phosphate [cytosol] + Cu2+ [extracellular] + H+ [cytosol]
   Genes: 1590_._471_._peg_._2556 or 1590_._471_._peg_._2789 or 1590_._471_._peg_._2818 or 1590_._471_._peg_._3064

106. Mg2+-importing ATPase, EC 3.6.3.2, 7.2.2.m
   H2O [cytosol] + ATP [cytosol] + Mg [extracellular] → ADP [cytosol] + Phosphate [cytosol] + H+ [cytosol] + Mg [cytosol]

107. magnesium transport in/out via permease (no H+), EC 1.A.35.-.-
   Mg [cytosol] ⇌ Mg [extracellular]
   Genes: 1590_._471_._peg_._1889

Genes: 1590_._471_._peg_._990, 1590_._471_._peg_._1448, 1590_._471_._peg_._2017, 1590_._471_._peg_._1449, 1590_._471_._peg_._2016, 1590_._471_._peg_._2556, 1590_._471_._peg_._2789, 1590_._471_._peg_._2818, 1590_._471_._peg_._3064, 1590_._471_._peg_._1505, 1590_._471_._peg_._1920, 1590_._471_._peg_._2797, 1590_._471_._peg_._1068, 1590_._471_._peg_._1066, 1590_._471_._peg_._1067, 1590_._471_._peg_._1064, 1590_._471_._peg_._17, 1590_._471_._peg_._173, 1590_._471_._peg_._174, 1590_._471_._peg_._3031, 1590_._471_._peg_._435, 1590_._471_._peg_._672, 1590_._471_._peg_._78, 1590_._471_._peg_._1169, 1590_._471_._peg_._2931, 1590_._471_._peg_._2935, 1590_._471_._peg_._763, 1590_._471_._peg_._781, 1590_._471_._peg_._1075, 1590_._471_._peg_._1797, 1590_._471_._peg_._1117, 1590_._471_._peg_._1116, 1590_._471_._peg_._2365, 1590_._471_._peg_._2965, 1590_._471_._peg_._200, 1590_._471_._peg_._202, 1590_._471_._peg_._1052, 1590_._471_._peg_._850, 1590_._471_._peg_._304, 1590_._471_._peg_._1226, 1590_._471_._peg_._624, 1590_._471_._peg_._636, 1590_._471_._peg_._639, 1590_._471_._peg_._640, 1590_._471_._peg_._637, 1590_._471_._peg_._638, 1590_._471_._peg_._991, 1590_._471_._peg_._1326, 1590_._471_._peg_._389, 1590_._471_._peg_._160, 1590_._471_._peg_._2705, 1590_._471_._peg_._2955, 1590_._471_._peg_._2956, 1590_._471_._peg_._408, 1590_._471_._peg_._286, 1590_._471_._peg_._857, 1590_._471_._peg_._2602, 1590_._471_._peg_._2131, 1590_._471_._peg_._2484, 1590_._471_._peg_._321, 1590_._471_._peg_._322, 1590_._471_._peg_._2267, 1590_._471_._peg_._2826, 1590_._471_._peg_._1571, 1590_._471_._peg_._3000, 1590_._471_._peg_._3002, 1590_._471_._peg_._953, 1590_._471_._peg_._49, 1590_._471_._peg_._964, 1590_._471_._peg_._536, 1590_._471_._peg_._534, 1590_._471_._peg_._545, 1590_._471_._peg_._546, 1590_._471_._peg_._535, 1590_._471_._peg_._1508, 1590_._471_._peg_._884, 1590_._471_._peg_._2372, 1590_._471_._peg_._3136, 1590_._471_._peg_._343, 1590_._471_._peg_._2193, 1590_._471_._peg_._2241, 1590_._471_._peg_._700, 1590_._471_._peg_._778, 1590_._471_._peg_._1091, 1590_._471_._peg_._235, 1590_._471_._peg_._2505, 1590_._471_._peg_._1889, 1590_._471_._peg_._223, 1590_._471_._peg_._224, 1590_._471_._peg_._2718, 1590_._471_._peg_._3006, 1590_._471_._peg_._2269, 1590_._471_._peg_._731, 1590_._471_._peg_._291, 1590_._471_._peg_._959, 1590_._471_._peg_._960, 1590_._471_._peg_._961, 1590_._471_._peg_._2034, 1590_._471_._peg_._757, 1590_._471_._peg_._1943, 1590_._471_._peg_._189, 1590_._471_._peg_._190, 1590_._471_._peg_._1013, 1590_._471_._peg_._1170, 1590_._471_._peg_._245, 1590_._471_._peg_._2519, 1590_._471_._peg_._2632, 1590_._471_._peg_._2926, 1590_._471_._peg_._361, 1590_._471_._peg_._364, 1590_._471_._peg_._1168, 1590_._471_._peg_._2330, 1590_._471_._peg_._2331, 1590_._471_._peg_._2518